Organism: Saccharomyces cerevisiae S288C
Source: YMDB

Reactions of these enzymes among the pathway's metabolites
1. PA(15:1(9Z)/15:1(9Z)) + Hydrogen Ion + Cytidine triphosphate => Pyrophosphate + CDP-DG(15:1(9Z)/15:1(9Z)); enzyme: Phosphatidate cytidylyltransferase (CDS1), Phosphatidate cytidylyltransferase, mitochondrial (TAM41)
2. CDP-DG(15:1(9Z)/15:1(9Z)) + Glycerol 3-phosphate => PGP(15:1(9Z)/15:1(9Z)) + Hydrogen Ion + Cytidine monophosphate; enzyme: CDP-diacylglycerol--glycerol-3-phosphate 3-phosphatidyltransferase (PGS1)
3. PGP(15:1(9Z)/15:1(9Z)) + Water => Phosphate + PG(15:1(9Z)/15:1(9Z)); enzyme: Phosphatidylglycerophosphatase GEP4, mitochondrial (GEP4)
4. PG(15:1(9Z)/15:1(9Z)) + CDP-DG(16:1(11Z)/24:0) => Cytidine monophosphate + Hydrogen Ion + CL(15:1(9Z)/15:1(9Z)/16:1(11Z)/24:0); enzyme: Cardiolipin synthase (CRD1)
5. CL(15:1(9Z)/15:1(9Z)/16:1(11Z)/24:0) => 1-MLCL(0:0/16:0/16:0/16:0); enzyme: Cld1p (N1P9W4)
6. 2-MLCL(16:0/16:0/16:0/0:0) => CL(15:1(9Z)/15:1(9Z)/16:1(11Z)/24:0); enzyme: Taz1p (N1NWI7)

Proteins
Probable 1-acyl-sn-glycerol-3-phosphate acyltransferase (SLC1, YDL052C, P33333); Glycerol-3-phosphate O-acyltransferase 1 (GPT1, YBL011W, P32784); Glycerol-3-phosphate O-acyltransferase 2 (GPT2, YKR067W, P36148); Lysophospholipid acyltransferase (ALE1, YOR175C, Q08548); CDP-diacylglycerol--glycerol-3-phosphate 3-phosphatidyltransferase (PGS1, YCL004W, P25578); Phosphatidate cytidylyltransferase (CDS1, YBR029C, P38221); Cardiolipin synthase (CRD1, YDL142C, Q07560); Lipase 5 (TGL5, YOR081C, Q12043); Lipase 4 (TGL4, YKR089C, P36165); Phosphatidylglycerophosphatase GEP4, mitochondrial (GEP4, YHR100C, P38812); Taz1p (N1NWI7); Cld1p (N1P9W4); Mitochondrial distribution and morphology protein 35 (MDM35, YKL053C-A, O60200); Mitochondrial distribution and morphology protein 10 (MDM10, YAL010C, P18409); Maintenance of mitochondrial morphology protein 1 (MMM1, YLL006W, P41800); Mitochondrial distribution and morphology protein 34 (MDM34, YGL219C, P53083); Phosphatidate cytidylyltransferase, mitochondrial (TAM41, YGR046W, P53230); Protein UPS1, mitochondrial (UPS1, YLR193C, Q05776); Lysophosphatidic acid:oleoyl-CoA acyltransferase 1 (LOA1, YPR139C, Q06508); Mitochondrial distribution and morphology protein 12 (MDM12, YOL009C, Q92328)

Metabolites
Coenzyme A; Glycerol 3-phosphate; Pyrophosphate; LPA(16:0/0:0); Cytidine triphosphate; Palmityl-CoA; Dihydroxyacetone phosphate; Cytidine monophosphate; NADPH; NADP; hexadec-2-enoyl-CoA; palmitoyl-CoA; hydron; water; phosphate; PA(16:0/16:1(9Z)); CL(15:1(9Z)/15:1(9Z)/16:1(11Z)/24:0); 1-MLCL(0:0/16:0/16:0/16:0); 2-MLCL(16:0/16:0/16:0/0:0); CDP-DG(15:1(9Z)/15:1(9Z)); CDP-DG(16:1(11Z)/24:0); PA(15:1(9Z)/15:1(9Z)); PGP(15:1(9Z)/15:1(9Z)); PG(15:1(9Z)/15:1(9Z)); Glycerone phosphate

Pathway: Cardiolipin Biosynthesis CL(15:1(9Z)/15:1(9Z)/16:1(11Z)/24:0) (PW012255)